One subsystem of 837.83 (emmamglass/PATHGENN), a genome-scale metabolic model of Porphyromonas gingivalis: 8 reactions and 9 genes.
The model file names no subsystems; reactions are grouped by the subsystem or pathway that their identifiers have in BiGG, VMH, KEGG or MetaCyc, so a group may be only a fragment of its pathway.
Gene identifiers with a prefix, such as peo:AS203_08770, appear to be sequence matches in KEGG and can belong to other species.

1. Hydroxymethylpyrimidine Kinase (Phosphorylating), EC 2.7.1.49
   Toxopyrimidine + ATP <-> ADP + H+ + 4-Amino-5-phosphomethyl-2-methylpyrimidine  (cytosol)
   Genes: peo:AS203_08770 or pgi:PG_2109

2. Hydroxymethylpyrimidine Phosphokinase, EC 2.7.4.7
   4-Amino-5-phosphomethyl-2-methylpyrimidine + ATP <-> 4-Amino-2-methyl-5-diphosphomethylpyrimidine + ADP  (cytosol)
   Genes: peo:AS203_08770 or pgi:PG_2109

3. Tmp-Ppase, EC 2.5.1.3
   4-Methyl-5--2-phosphoethyl-thiazole + H+ + 4-Amino-2-methyl-5-diphosphomethylpyrimidine <-> PPi + Thiamine phosphate  (cytosol)
   Genes: pgi:PG_2109

4. Rxnqt-4191.D, EC 3.1.3.-, 3.1.3.100, 3.1.3.2
   Thiamine phosphate + H2O -> Thiamin + Phosphate + H+  (cytosol)
   Genes: llm:llmg_1854 or psuu:Psuf_007680 or pgi:PG_0890 or pgi:PG_1900

5. Thiamine Pyrophosphokinase, EC 2.7.6.2
   ATP + Thiamin <-> TPP + AMP + H+  (cytosol)
   Genes: pgi:PG_1897

6. Thiamin Diphosphate Phosphohydrolase, EC 3.6.1.15
   H2O + TPP <-> Phosphate + H+ + Thiamine phosphate  (cytosol)
   Genes: psuu:Psuf_007680 or pgi:PG_1900

7. ATP:thiamin-phosphate phosphotransferase, EC 2.7.4.16
   ATP + Thiamine phosphate -> ADP + TPP  (cytosol)
   Genes: pgi:PG_0637

8. 1-Deoxy-D-Xylulose-5-Phosphate Synthase, EC 2.2.1.7
   Pyruvate + H+ + Glyceraldehyde3-phosphate -> CO2 + 1-deoxy-D-xylulose5-phosphate  (cytosol)
   Genes: pgi:PG_2217

Genes: llm:llmg_1854, psuu:Psuf_007680, pgi:PG_0890, pgi:PG_1900, pgi:PG_1897, peo:AS203_08770, pgi:PG_2109, pgi:PG_0637, pgi:PG_2217

Subsystem: Thiamine metabolism